Microbial metabolism in diverse environments - Actibacterium sp. EMB200-NS6 (part 2 of 3)
KEGG pathway con01120
Organism: Actibacterium sp. EMB200-NS6 (Prokaryotes > Bacteria > Alphaproteobacteria > Actibacterium)
Projected from a reference pathway through KEGG orthologs, so not all of it need apply to this organism.
Only part of this genome's gene assignments is listed here.

Further reactions
Crotonoyl-CoA <=> (S)-3-Hydroxybutanoyl-CoA. (S)-3-Hydroxybutanoyl-CoA <=> Crotonoyl-CoA + H2O (R03026, EC 4.2.1.17). Catalysed by enoyl-CoA hydratase: TQ29_17560; 3-hydroxyacyl-CoA dehydrogenase / enoyl-CoA hydratase / 3-hydroxybutyryl-CoA epimerase: TQ29_04365, TQ29_17695.
(S)-3-Hydroxybutanoyl-CoA <=> Acetoacetyl-CoA. (S)-3-Hydroxybutanoyl-CoA + NAD+ <=> Acetoacetyl-CoA + NADH + H+ (R01975, EC 1.1.1.35). Catalysed by 3-hydroxyacyl-CoA dehydrogenase / enoyl-CoA hydratase / 3-hydroxybutyryl-CoA epimerase: TQ29_04365, TQ29_17695; 3-hydroxyacyl-CoA dehydrogenase: TQ29_12955, TQ29_18110.
Catechol <=> 2-Hydroxymuconate semialdehyde. Catechol + Oxygen <=> 2-Hydroxymuconate semialdehyde (R00816, EC 1.13.11.2). Catalysed by catechol 2,3-dioxygenase: TQ29_19100; catechol 2,3-dioxygenase: TQ29_02580.
4-Methylcatechol <=> 2-Hydroxy-5-methyl-cis,cis-muconic semialdehyde. 4-Methylcatechol + Oxygen <=> 2-Hydroxy-5-methyl-cis,cis-muconic semialdehyde (R05295, EC 1.13.11.2). Catalysed by catechol 2,3-dioxygenase: TQ29_19100; catechol 2,3-dioxygenase: TQ29_02580.
Oxaloacetate + Acetyl-CoA <=> Citrate. Citrate + CoA <=> Acetyl-CoA + H2O + Oxaloacetate (R00351, EC 2.3.3.1). Catalysed by citrate synthase: gltA (TQ29_10635).
Isocitrate <=> Oxalosuccinate. Isocitrate + NADP+ <=> Oxalosuccinate + NADPH + H+ (R01899, EC 1.1.1.42). Catalysed by isocitrate dehydrogenase: TQ29_09220.
Oxalosuccinate <=> 2-Oxoglutarate. Oxalosuccinate <=> 2-Oxoglutarate + CO2 (R00268, EC 1.1.1.42). Catalysed by isocitrate dehydrogenase: TQ29_09220.
2-Oxoglutarate <=> L-Glutamate. L-Glutamate + NADP+ + H2O <=> 2-Oxoglutarate + Ammonia + NADPH + H+ (R00248, EC 1.4.1.13, 1.4.1.3). Catalysed by glutamate dehydrogenase (NAD(P)+): TQ29_13470; glutamate synthase (NADPH) large chain: TQ29_00635; glutamate synthase (NADPH) small chain: TQ29_00620.
5-Oxopentanoate <=> Glutarate. 5-Oxopentanoate + NAD+ + H2O <=> Glutarate + NADH + H+ (R02401, EC 1.2.1.20). Catalysed by succinate-semialdehyde dehydrogenase / glutarate-semialdehyde dehydrogenase: gabD (TQ29_14610), TQ29_18800, TQ29_18905.
Glutaryl-CoA <=> Crotonoyl-CoA. Glutaryl-CoA + Electron-transferring flavoprotein <=> Crotonoyl-CoA + Reduced electron-transferring flavoprotein + CO2 (R02488, EC 1.3.8.6). Catalysed by glutaryl-CoA dehydrogenase: TQ29_13545.
2-(1,2-Epoxy-1,2-dihydrophenyl)acetyl-CoA <=> 2-Oxepin-2(3H)-ylideneacetyl-CoA (R09837, EC 5.3.3.18). Catalysed by 2-(1,2-epoxy-1,2-dihydrophenyl)acetyl-CoA isomerase: TQ29_10675.
3-Oxo-5,6-dehydrosuberyl-CoA <=> 5-Carboxy-2-pentenoyl-CoA. 3-Oxo-5,6-dehydrosuberyl-CoA + CoA <=> 5-Carboxy-2-pentenoyl-CoA + Acetyl-CoA (R09839, EC 2.3.1.223). Catalysed by 2-(1,2-epoxy-1,2-dihydrophenyl)acetyl-CoA isomerase: TQ29_10675.
5-Carboxy-2-pentenoyl-CoA <=> (3S)-3-Hydroxyadipyl-CoA. 5-Carboxy-2-pentenoyl-CoA + H2O <=> (3S)-3-Hydroxyadipyl-CoA (R06942, EC 4.2.1.17). Catalysed by enoyl-CoA hydratase: TQ29_17560; 3-hydroxyacyl-CoA dehydrogenase / enoyl-CoA hydratase / 3-hydroxybutyryl-CoA epimerase: TQ29_04365, TQ29_17695.
(3S)-3-Hydroxyadipyl-CoA <=> 3-Oxoadipyl-CoA. (3S)-3-Hydroxyadipyl-CoA + NAD+ <=> 3-Oxoadipyl-CoA + NADH + H+ (R06941, EC 1.1.1.157, 1.1.1.35). Catalysed by 3-hydroxybutyryl-CoA dehydrogenase: TQ29_01795; 3-hydroxyacyl-CoA dehydrogenase / enoyl-CoA hydratase / 3-hydroxybutyryl-CoA epimerase: TQ29_04365, TQ29_17695.
3-Oxoadipyl-CoA <=> Succinyl-CoA. Succinyl-CoA + Acetyl-CoA <=> CoA + 3-Oxoadipyl-CoA (R00829, EC 2.3.1.16). Catalysed by acetyl-CoA acyltransferase: TQ29_18105.
Biphenyl <=> cis-2,3-Dihydro-2,3-dihydroxybiphenyl. Biphenyl + Oxygen + NADH + H+ <=> cis-2,3-Dihydro-2,3-dihydroxybiphenyl + NAD+ (R05263, EC 1.14.12.18). Catalysed by biphenyl 2,3-dioxygenase subunit alpha: TQ29_19170; biphenyl 2,3-dioxygenase subunit beta: TQ29_19175; biphenyl 2,3-dioxygenase ferredoxin component: TQ29_19180.
Biphenyl <=> cis-2,3-Dihydro-2,3-dihydroxybiphenyl. Biphenyl + Oxygen + NADPH + H+ <=> cis-2,3-Dihydro-2,3-dihydroxybiphenyl + NADP+ (R05264, EC 1.14.12.18). Catalysed by biphenyl 2,3-dioxygenase subunit alpha: TQ29_19170; biphenyl 2,3-dioxygenase subunit beta: TQ29_19175; biphenyl 2,3-dioxygenase ferredoxin component: TQ29_19180.
cis-2,3-Dihydro-2,3-dihydroxybiphenyl <=> Biphenyl-2,3-diol. cis-2,3-Dihydro-2,3-dihydroxybiphenyl + NAD+ <=> Biphenyl-2,3-diol + NADH + H+ (R05239, EC 1.3.1.56). Catalysed by cis-2,3-dihydrobiphenyl-2,3-diol dehydrogenase: TQ29_19185.
4-Chlorobiphenyl <=> cis-2,3-Dihydro-2,3-dihydroxy-4'-chlorobiphenyl. 4-Chlorobiphenyl + Oxygen + NADH + H+ <=> cis-2,3-Dihydro-2,3-dihydroxy-4'-chlorobiphenyl + NAD+ (R05261, EC 1.14.12.18). Catalysed by biphenyl 2,3-dioxygenase subunit alpha: TQ29_19170; biphenyl 2,3-dioxygenase subunit beta: TQ29_19175; biphenyl 2,3-dioxygenase ferredoxin component: TQ29_19180.
4-Chlorobiphenyl <=> cis-2,3-Dihydro-2,3-dihydroxy-4'-chlorobiphenyl. 4-Chlorobiphenyl + Oxygen + NADPH + H+ <=> cis-2,3-Dihydro-2,3-dihydroxy-4'-chlorobiphenyl + NADP+ (R05262, EC 1.14.12.18). Catalysed by biphenyl 2,3-dioxygenase subunit alpha: TQ29_19170; biphenyl 2,3-dioxygenase subunit beta: TQ29_19175; biphenyl 2,3-dioxygenase ferredoxin component: TQ29_19180.
cis-2,3-Dihydro-2,3-dihydroxy-4'-chlorobiphenyl <=> 2,3-Dihydroxy-4'-chlorobiphenyl. cis-2,3-Dihydro-2,3-dihydroxy-4'-chlorobiphenyl + NAD+ <=> 2,3-Dihydroxy-4'-chlorobiphenyl + NADH + H+ (R05241, EC 1.3.1.56). Catalysed by cis-2,3-dihydrobiphenyl-2,3-diol dehydrogenase: TQ29_19185.
Acetate <=> Acetyl phosphate. ATP + Acetate <=> ADP + Acetyl phosphate (R00315, EC 2.7.2.1). Catalysed by acetate kinase: TQ29_04455.
Acetate <=> Acetyl-CoA. ATP + Acetate + CoA <=> AMP + Diphosphate + Acetyl-CoA (R00235, EC 6.2.1.1). Catalysed by acetyl-CoA synthetase: TQ29_13040.
Formate + Tetrahydrofolate <=> 10-Formyltetrahydrofolate. Tetrahydrofolate + Formate + ATP <=> ADP + Orthophosphate + 10-Formyltetrahydrofolate (R00943, EC 6.3.4.3). Catalysed by formate--tetrahydrofolate ligase: TQ29_05320.
10-Formyltetrahydrofolate <=> 5,10-Methenyltetrahydrofolate. 5,10-Methenyltetrahydrofolate + H2O <=> 10-Formyltetrahydrofolate + H+ (R01655, EC 3.5.4.9). Catalysed by methylenetetrahydrofolate dehydrogenase (NADP+) / methenyltetrahydrofolate cyclohydrolase: TQ29_05330.
5,10-Methenyltetrahydrofolate <=> 5,10-Methylenetetrahydrofolate. 5,10-Methylenetetrahydrofolate + NADP+ <=> 5,10-Methenyltetrahydrofolate + NADPH (R01220, EC 1.5.1.5). Catalysed by methylenetetrahydrofolate dehydrogenase (NADP+) / methenyltetrahydrofolate cyclohydrolase: TQ29_05330.
5,10-Methylenetetrahydrofolate <=> 5-Methyltetrahydrofolate. 5-Methyltetrahydrofolate + NAD+ <=> 5,10-Methylenetetrahydrofolate + NADH + H+ (R07168, EC 1.5.1.54). Catalysed by methylenetetrahydrofolate reductase (NADH): metF (TQ29_04065), TQ29_07830.
Benzylsuccinate <=> Benzylsuccinyl-CoA. Benzylsuccinate + Succinyl-CoA <=> Benzylsuccinyl-CoA + Succinate (R05588, EC 2.8.3.15). Catalysed by benzylsuccinate CoA-transferase BbsF subunit: TQ29_05735.
2-Hydroxychromene-2-carboxylate <=> trans-o-Hydroxybenzylidenepyruvate. trans-o-Hydroxybenzylidenepyruvate <=> 2-Hydroxychromene-2-carboxylate (R05137, EC 5.99.1.4). Catalysed by 2-hydroxychromene-2-carboxylate isomerase: TQ29_19105.
trans-o-Hydroxybenzylidenepyruvate <=> Salicylaldehyde. Salicylaldehyde + Pyruvate <=> trans-o-Hydroxybenzylidenepyruvate + H2O (R05136, EC 4.1.2.45). Catalysed by trans-o-hydroxybenzylidenepyruvate hydratase-aldolase: TQ29_19110.
(2R)-3-Sulfolactate <=> 3-Sulfopyruvate. (2R)-3-Sulfolactate + NAD+ <=> 3-Sulfopyruvate + NADH + H+ (R07136, EC 1.1.1.37). Catalysed by malate dehydrogenase: TQ29_02430.
5-Carboxymethyl-2-hydroxymuconate <=> 5-Carboxy-2-oxohept-3-enedioate (R04379, EC 5.3.3.10). Catalysed by 5-carboxymethyl-2-hydroxymuconate isomerase: TQ29_15125.
Trimethylamine <=> 2-(Methylthio)ethanesulfonate. Trimethylamine + Coenzyme M <=> 2-(Methylthio)ethanesulfonate + Dimethylamine (R09124, EC 2.1.1.250). Catalysed by trimethylamine---corrinoid protein Co-methyltransferase: TQ29_03295, TQ29_09350.
3-Oxopropanoate <=> Acetyl-CoA. 3-Oxopropanoate + CoA + NAD+ <=> Acetyl-CoA + CO2 + NADH + H+ (R00705, EC 1.2.1.18, 1.2.1.27). Catalysed by malonate-semialdehyde dehydrogenase (acetylating) / methylmalonate-semialdehyde dehydrogenase: TQ29_10800.
3-Oxopropanoate <=> Acetyl-CoA. 3-Oxopropanoate + CoA + NADP+ <=> Acetyl-CoA + CO2 + NADPH + H+ (R00706, EC 1.2.1.18). Catalysed by malonate-semialdehyde dehydrogenase (acetylating) / methylmalonate-semialdehyde dehydrogenase: TQ29_10800.
D-Fructose 6-phosphate <=> D-Fructose 1,6-bisphosphate. ATP + D-Fructose 6-phosphate <=> ADP + D-Fructose 1,6-bisphosphate (R00756, EC 2.7.1.11). Catalysed by 6-phosphofructokinase 2: TQ29_10050.
Oxaloacetate <=> Phosphoenolpyruvate. ATP + Oxaloacetate <=> ADP + Phosphoenolpyruvate + CO2 (R00341, EC 4.1.1.49). Catalysed by phosphoenolpyruvate carboxykinase (ATP): TQ29_01755.
Sulfate <=> Adenylyl sulfate. ATP + Sulfate <=> Diphosphate + Adenylyl sulfate (R00529, EC 2.7.7.4). Catalysed by sulfate adenylyltransferase: TQ29_03150.
Sulfite <=> Hydrogen sulfide. Hydrogen sulfide + 3 NADP+ + 3 H2O <=> Sulfite + 3 NADPH + 3 H+ (R00858, EC 1.8.1.2). Catalysed by sulfite reductase (NADPH) flavoprotein alpha-component: TQ29_19715; sulfite reductase (NADPH) hemoprotein beta-component: TQ29_17175.
Phthalate <=> cis-4,5-Dihydroxycyclohexa-1(6),2-diene-1,2-dicarboxylate. Phthalate + Oxygen + NADH + H+ <=> cis-4,5-Dihydroxycyclohexa-1(6),2-diene-1,2-dicarboxylate + NAD+ (R03630, EC 1.14.12.7). Catalysed by phthalate 4,5-dioxygenase: TQ29_05745.
Thiosulfate <=> Sulfate. Thiosulfate + 5 H2O + 8 Ferricytochrome c <=> 2 Sulfate + 8 Ferrocytochrome c + 10 H+ (R10151). Catalysed by L-cysteine S-thiosulfotransferase: TQ29_11435; L-cysteine S-thiosulfotransferase: TQ29_11450; S-sulfosulfanyl-L-cysteine sulfohydrolase: TQ29_11430; S-disulfanyl-L-cysteine oxidoreductase SoxD: TQ29_11420.
Acetaldehyde <=> Acetate. Acetaldehyde + NAD+ + H2O <=> Acetate + NADH + H+ (R00710, EC 1.2.1.3). Catalysed by aldehyde dehydrogenase (NAD+): TQ29_05675, TQ29_11680, TQ29_11935, TQ29_14555, TQ29_16845.
Acetate <=> Acetyl-CoA. ATP + Acetate + CoA <=> ADP + Acetyl-CoA + Orthophosphate (R00229, EC 6.2.1.13). Catalysed by acetate---CoA ligase (ADP-forming): TQ29_18865.
Acetaldehyde <=> Acetate. Acetaldehyde + NADP+ + H2O <=> Acetate + NADPH + H+ (R00711, EC 1.2.1.-). Catalysed by aldehyde dehydrogenase: TQ29_20030.
Acetylene <=> Ethylene. Acetylene + Reduced ferredoxin + 2 H+ + ATP + H2O <=> Ethylene + Oxidized ferredoxin + ADP + Orthophosphate (R05496, EC 1.18.6.1). Catalysed by nitrogenase molybdenum-iron protein alpha chain: TQ29_04805; nitrogenase iron protein NifH: nifH (TQ29_04800); nitrogenase molybdenum-iron protein beta chain: TQ29_04810.
Glycolate <=> Glyoxylate. Glycolate + NADP+ <=> Glyoxylate + NADPH + H+ (R00465, EC 1.1.1.79). Catalysed by glyoxylate/hydroxypyruvate reductase: TQ29_10100.
Glycolate <=> Glyoxylate. Glycolate + Oxygen <=> Glyoxylate + Hydrogen peroxide (R00475, EC 1.1.3.15). Catalysed by glycolate dehydrogenase FAD-linked subunit: TQ29_14640; glycolate dehydrogenase FAD-binding subunit: TQ29_14635; glycolate dehydrogenase iron-sulfur subunit: TQ29_14630.
Glycolate <=> Glyoxylate. Glycolate + Acceptor <=> Glyoxylate + Reduced acceptor (R00476, EC 1.1.99.14). Catalysed by glycolate dehydrogenase FAD-linked subunit: TQ29_14640; glycolate dehydrogenase FAD-binding subunit: TQ29_14635; glycolate dehydrogenase iron-sulfur subunit: TQ29_14630.
Glycolate <=> Glyoxylate. Glycolate + NAD+ <=> Glyoxylate + NADH + H+ (R00717, EC 1.1.1.26). Catalysed by glyoxylate reductase: TQ29_02680.
(S)-Malate <=> Glyoxylate. (S)-Malate + CoA <=> Acetyl-CoA + H2O + Glyoxylate (R00472, EC 2.3.3.9). Catalysed by malate synthase: TQ29_06180.
Pyruvate <=> Phosphoenolpyruvate. ATP + Pyruvate <=> ADP + Phosphoenolpyruvate (R00200, EC 2.7.1.40). Catalysed by pyruvate kinase: TQ29_15115.
Pyruvate <=> Acetyl-CoA. Pyruvate + CoA + NAD+ <=> Acetyl-CoA + CO2 + NADH + H+ (R00209, EC 1.2.1.104). Catalysed by pyruvate dehydrogenase E1 component subunit alpha: TQ29_08215; pyruvate dehydrogenase E1 component subunit beta: TQ29_08210; pyruvate dehydrogenase E1 component: TQ29_19200; dihydrolipoyl dehydrogenase: TQ29_02395, TQ29_10845; pyruvate dehydrogenase E2 component (dihydrolipoyllysine-residue acetyltransferase): TQ29_08205.
Succinate semialdehyde <=> Succinate. Succinate semialdehyde + NAD+ + H2O <=> Succinate + NADH + H+ (R00713, EC 1.2.1.16). Catalysed by succinate-semialdehyde dehydrogenase / glutarate-semialdehyde dehydrogenase: gabD, TQ29_18800, TQ29_18905.
Succinate semialdehyde <=> Succinate. Succinate semialdehyde + NADP+ + H2O <=> Succinate + NADPH + H+ (R00714, EC 1.2.1.16, 1.2.1.79). Catalysed by succinate-semialdehyde dehydrogenase / glutarate-semialdehyde dehydrogenase: gabD, TQ29_18800, TQ29_18905.
(S)-3-Hydroxybutanoyl-CoA <=> Acetoacetyl-CoA. (S)-3-Hydroxybutanoyl-CoA + NADP+ <=> Acetoacetyl-CoA + NADPH + H+ (R01976, EC 1.1.1.157). Catalysed by 3-hydroxybutyryl-CoA dehydrogenase: TQ29_01795.
4-Methylcatechol <=> 3-Methyl-cis,cis-hexadienedioate. 4-Methylcatechol + Oxygen <=> 3-Methyl-cis,cis-hexadienedioate (R05299, EC 1.13.11.1). Catalysed by catechol 1,2-dioxygenase: TQ29_16525.
3-Methyl-cis,cis-hexadienedioate <=> 3-Methylmuconolactone (R09229, EC 5.5.1.1). Catalysed by muconate cycloisomerase: TQ29_16470.
L-Glutamate <=> L-Glutamine. 2 L-Glutamate + NADP+ <=> L-Glutamine + 2-Oxoglutarate + NADPH + H+ (R00114, EC 1.4.1.13). Catalysed by glutamate synthase (NADPH) large chain: TQ29_00635; glutamate synthase (NADPH) small chain: TQ29_00620.
L-Glutamate <=> 2-Oxoglutarate. L-Glutamate + NAD+ + H2O <=> 2-Oxoglutarate + Ammonia + NADH + H+ (R00243, EC 1.4.1.3). Catalysed by glutamate dehydrogenase (NAD(P)+): TQ29_13470.
2-Oxoglutarate <=> Succinyl-CoA. 2-Oxoglutarate + CoA + NAD+ <=> Succinyl-CoA + CO2 + NADH + H+ (R08549, EC 1.2.1.105). Catalysed by 2-oxoglutarate dehydrogenase E1 component: sucA (TQ29_02410); dihydrolipoyl dehydrogenase: TQ29_02395, TQ29_10845; 2-oxoglutarate dehydrogenase E2 component (dihydrolipoamide succinyltransferase): TQ29_02405.
L-Glutamate <=> L-Glutamyl-tRNA(Glu). tRNA(Glu) + L-Glutamate + ATP <=> L-Glutamyl-tRNA(Glu) + Diphosphate + AMP (R05578, EC 6.1.1.17). Catalysed by glutamyl-tRNA synthetase: TQ29_10040, TQ29_10630.
5-Aminolevulinate <=> Porphobilinogen. 2 5-Aminolevulinate <=> Porphobilinogen + 2 H2O (R00036, EC 4.2.1.24). Catalysed by porphobilinogen synthase: TQ29_08870.
Porphobilinogen <=> Hydroxymethylbilane. 4 Porphobilinogen + H2O <=> Hydroxymethylbilane + 4 Ammonia (R00084, EC 2.5.1.61). Catalysed by hydroxymethylbilane synthase: TQ29_14805.
Uroporphyrinogen III <=> Precorrin 2. 2 S-Adenosyl-L-methionine + Uroporphyrinogen III <=> 2 S-Adenosyl-L-homocysteine + Precorrin 2 (R03194, EC 2.1.1.107). Catalysed by uroporphyrin-III C-methyltransferase / precorrin-2 dehydrogenase / sirohydrochlorin ferrochelatase: TQ29_04245, TQ29_17165; uroporphyrin-III C-methyltransferase: TQ29_16370.
Precorrin 2 <=> Sirohydrochlorin. Precorrin 2 + NAD+ <=> Sirohydrochlorin + NADH + H+ (R03947, EC 1.3.1.76). Catalysed by uroporphyrin-III C-methyltransferase / precorrin-2 dehydrogenase / sirohydrochlorin ferrochelatase: TQ29_04245, TQ29_17165.
3-Phospho-D-glycerate <=> 3-Phosphonooxypyruvate. 3-Phospho-D-glycerate + NAD+ <=> 3-Phosphonooxypyruvate + NADH + H+ (R01513, EC 1.1.1.95). Catalysed by D-3-phosphoglycerate dehydrogenase / 2-oxoglutarate reductase: TQ29_01105, TQ29_13310.
D-Ribose 5-phosphate <=> 5-Phospho-alpha-D-ribose 1-diphosphate. ATP + D-Ribose 5-phosphate <=> AMP + 5-Phospho-alpha-D-ribose 1-diphosphate (R01049, EC 2.7.6.1). Catalysed by ribose-phosphate pyrophosphokinase: TQ29_03050.
L-Lysine <=> N6-Hydroxy-L-lysine. L-Lysine + Oxygen + NADPH + H+ <=> N6-Hydroxy-L-lysine + NADP+ + H2O (R00448, EC 1.14.13.59). Catalysed by lysine N6-hydroxylase: TQ29_06785.
N2-Citryl-N6-acetyl-N6-hydroxy-L-lysine <=> Aerobactin. N2-Citryl-N6-acetyl-N6-hydroxy-L-lysine + N6-Acetyl-N6-hydroxy-L-lysine + ATP <=> Aerobactin + AMP + Diphosphate (R10091, EC 6.3.2.39). Catalysed by aerobactin synthase: TQ29_06765.
D-Lysine <=> 6-Amino-2-oxohexanoate. D-Lysine + 2-Oxo acid <=> 6-Amino-2-oxohexanoate + D-Amino acid (R02851, EC 2.6.1.21). Catalysed by D-alanine transaminase: TQ29_15140.
L-Serine <=> O-Acetyl-L-serine. L-Serine + Acetyl-CoA <=> O-Acetyl-L-serine + CoA (R00586, EC 2.3.1.30). Catalysed by serine O-acetyltransferase: TQ29_04870, TQ29_08195.
Hydrogen sulfide + O-Acetyl-L-serine <=> Acetate + L-Cysteine. O-Acetyl-L-serine + Hydrogen sulfide <=> L-Cysteine + Acetate (R00897, EC 2.5.1.47). Catalysed by cysteine synthase: TQ29_12260.
L-Serine <=> 5,10-Methylenetetrahydromethanopterin. L-Serine + 5,6,7,8-Tetrahydromethanopterin <=> 5,10-Methylenetetrahydromethanopterin + Glycine + H2O (R09099, EC 2.1.2.1). Catalysed by glycine hydroxymethyltransferase: glyA.
2-Phospho-D-glycerate <=> 3-Phospho-D-glycerate (R01518, EC 5.4.2.12). Catalysed by 2,3-bisphosphoglycerate-independent phosphoglycerate mutase: TQ29_01195.
alpha-D-Glucose 6-phosphate <=> beta-D-Fructose 6-phosphate (R02740, EC 5.3.1.9). Catalysed by glucose-6-phosphate isomerase: TQ29_07805.
Toluate <=> cis-1,2-Dihydroxy-4-methylcyclohexa-3,5-diene-1-carboxylate. Toluate + Oxygen + NADPH + H+ <=> cis-1,2-Dihydroxy-4-methylcyclohexa-3,5-diene-1-carboxylate + NADP+ (R05291, EC 1.14.12.-). Catalysed by benzoate/toluate 1,2-dioxygenase subunit beta: TQ29_16480.
cis-1,2-Dihydroxy-4-methylcyclohexa-3,5-diene-1-carboxylate <=> 4-Methylcatechol. cis-1,2-Dihydroxy-4-methylcyclohexa-3,5-diene-1-carboxylate + NADP+ <=> 4-Methylcatechol + CO2 + NADPH + H+ (R05293, EC 1.3.1.67). Catalysed by dihydroxycyclohexadiene carboxylate dehydrogenase: benD.
4-Maleylacetoacetate <=> 4-Fumarylacetoacetate (R03181, EC 5.2.1.2). Catalysed by maleylacetoacetate isomerase: TQ29_19150.
2,5-Dihydroxybenzoate <=> Maleylpyruvate. 2,5-Dihydroxybenzoate + Oxygen <=> Maleylpyruvate (R02656, EC 1.13.11.4). Catalysed by gentisate 1,2-dioxygenase: TQ29_16455, TQ29_19115.
3-Fumarylpyruvate <=> Fumarate + Pyruvate. 3-Fumarylpyruvate + H2O <=> Fumarate + Pyruvate (R01085, EC 3.7.1.20). Catalysed by fumarylpyruvate hydrolase: TQ29_19155.
3,4-Dihydroxybenzoate <=> 3-Carboxy-cis,cis-muconate. 3,4-Dihydroxybenzoate + Oxygen <=> 3-Carboxy-cis,cis-muconate (R01631, EC 1.13.11.3). Catalysed by protocatechuate 3,4-dioxygenase, alpha subunit: TQ29_05795; protocatechuate 3,4-dioxygenase, beta subunit: TQ29_05790.
3,4-Dihydroxybenzoate <=> 4-Carboxy-2-hydroxymuconate semialdehyde. 3,4-Dihydroxybenzoate + Oxygen <=> 4-Carboxy-2-hydroxymuconate semialdehyde (R01632, EC 1.13.11.8). Catalysed by protocatechuate 4,5-dioxygenase, beta chain: TQ29_16210.
Formate <=> CO2. Formate + NAD+ <=> H+ + CO2 + NADH (R00519, EC 1.17.1.9). Catalysed by formate dehydrogenase major subunit: TQ29_11095; formate dehydrogenase subunit delta: TQ29_11105; formate dehydrogenase subunit gamma: TQ29_11085.
4-Hydroxybenzoate <=> 3,4-Dihydroxybenzoate. 4-Hydroxybenzoate + Oxygen + NADPH + H+ <=> 3,4-Dihydroxybenzoate + NADP+ + H2O (R01298, EC 1.14.13.2). Catalysed by p-hydroxybenzoate 3-monooxygenase: TQ29_16550.
3-Hydroxybenzoate <=> 2,5-Dihydroxybenzoate. 3-Hydroxybenzoate + Oxygen + NADH + H+ <=> 2,5-Dihydroxybenzoate + NAD+ + H2O (R02589, EC 1.14.13.24). Catalysed by 3-hydroxybenzoate 6-monooxygenase: TQ29_16425.
Benzoate <=> (1R,6S)-1,6-Dihydroxycyclohexa-2,4-diene-1-carboxylate. Benzoate + NADPH + H+ + Oxygen <=> (1R,6S)-1,6-Dihydroxycyclohexa-2,4-diene-1-carboxylate + NADP+ (R05622, EC 1.14.12.10). Catalysed by benzoate/toluate 1,2-dioxygenase subunit beta: TQ29_16480.
2,3-Dihydroxytoluene <=> 2-Hydroxy-6-keto-2,4-heptadienoate. 2,3-Dihydroxytoluene + Oxygen <=> 2-Hydroxy-6-keto-2,4-heptadienoate (R04089, EC 1.13.11.2). Catalysed by catechol 2,3-dioxygenase: TQ29_19100; catechol 2,3-dioxygenase: TQ29_02580.
S-(Hydroxymethyl)glutathione <=> S-Formylglutathione. S-(Hydroxymethyl)glutathione + NAD+ <=> S-Formylglutathione + NADH + H+ (R06983, EC 1.1.1.284). Catalysed by S-(hydroxymethyl)glutathione dehydrogenase / alcohol dehydrogenase: TQ29_04545.
S-Formylglutathione <=> Formate. S-Formylglutathione + H2O <=> Formate + Glutathione (R00527, EC 3.1.2.12). Catalysed by S-formylglutathione hydrolase: TQ29_01370.
N-Methyl-L-glutamate <=> Formaldehyde. N-Methyl-L-glutamate + Acceptor + H2O <=> L-Glutamate + Formaldehyde + Reduced acceptor (R00609, EC 1.5.99.5). Catalysed by methylglutamate dehydrogenase subunit A: TQ29_13465; methylglutamate dehydrogenase subunit B: TQ29_13460; methylglutamate dehydrogenase subunit C: TQ29_13455; methylglutamate dehydrogenase subunit D: TQ29_13450.
D-Gluconic acid <=> 2-Keto-D-gluconic acid. D-Gluconic acid + FAD <=> 2-Keto-D-gluconic acid + FADH2 (R01741, EC 1.1.99.3). Catalysed by gluconate 2-dehydrogenase alpha chain: TQ29_15610; gluconate 2-dehydrogenase gamma chain: TQ29_15615.
L-Aspartate 4-semialdehyde <=> (2S,4S)-4-Hydroxy-2,3,4,5-tetrahydrodipicolinate. L-Aspartate 4-semialdehyde + Pyruvate <=> (2S,4S)-4-Hydroxy-2,3,4,5-tetrahydrodipicolinate + H2O (R10147, EC 4.3.3.7). Catalysed by 4-hydroxy-tetrahydrodipicolinate synthase: TQ29_01570.
5-Hydroxyectoine <=> (2S,3S)-2-Acetamido-3-hydroxy-4-aminobutyrate. 5-Hydroxyectoine + H2O <=> (2S,3S)-2-Acetamido-3-hydroxy-4-aminobutyrate (R13638, EC 3.5.4.44). Catalysed by ectoine hydrolase: TQ29_09645.
(2S,3S)-2-Acetamido-3-hydroxy-4-aminobutyrate <=> 4-Amino-L-allothreonine. (2S,3S)-2-Acetamido-3-hydroxy-4-aminobutyrate + H2O <=> 4-Amino-L-allothreonine + Acetate (R13639, EC 3.5.1.125). Catalysed by N2-acetyl-L-2,4-diaminobutanoate deacetylase: TQ29_09650.
3-Hydroxypimeloyl-CoA <=> 3-Oxopimeloyl-CoA. 3-Hydroxypimeloyl-CoA + NAD+ <=> 3-Oxopimeloyl-CoA + NADH + H+ (R05305, EC 1.1.1.35). Catalysed by 3-hydroxyacyl-CoA dehydrogenase / enoyl-CoA hydratase / 3-hydroxybutyryl-CoA epimerase: TQ29_04365, TQ29_17695; 3-hydroxyacyl-CoA dehydrogenase: TQ29_12955, TQ29_18110.
3-Oxopimeloyl-CoA <=> Glutaryl-CoA. 3-Oxopimeloyl-CoA + CoA <=> Glutaryl-CoA + Acetyl-CoA (R05586, EC 2.3.1.16). Catalysed by acetyl-CoA acyltransferase: TQ29_18105.
Xanthine <=> Urate. Xanthine + NAD+ + H2O <=> Urate + NADH + H+ (R02103, EC 1.17.1.4). Catalysed by xanthine dehydrogenase small subunit: TQ29_02740; xanthine dehydrogenase large subunit: TQ29_02735.
5-Hydroxyisourate <=> 5-Hydroxy-2-oxo-4-ureido-2,5-dihydro-1H-imidazole-5-carboxylate. 5-Hydroxyisourate + H2O <=> 5-Hydroxy-2-oxo-4-ureido-2,5-dihydro-1H-imidazole-5-carboxylate (R06601, EC 3.5.2.17). Catalysed by 5-hydroxyisourate hydrolase: TQ29_13620.
(S)-Allantoin <=> Allantoate. (S)-Allantoin + H2O <=> Allantoate (R02425, EC 3.5.2.5). Catalysed by allantoinase: TQ29_11635, TQ29_13625.
Urea <=> HCO3- + Ammonia. Urea + 2 H2O <=> HCO3- + 2 Ammonia (R13420, EC 3.5.1.5). Catalysed by urease subunit alpha: ureC (TQ29_06590); urease subunit beta: ureB (TQ29_06575); urease subunit gamma: ureA (TQ29_06570).
Ammonia <=> L-Glutamine. ATP + L-Glutamate + Ammonia <=> ADP + Orthophosphate + L-Glutamine (R00253, EC 6.3.1.2). Catalysed by glutamine synthetase: glnA (TQ29_08015), TQ29_12090, TQ29_12100.
(S)-Ureidoglycine <=> (S)-Ureidoglycolate. (S)-Ureidoglycine + H2O <=> (S)-Ureidoglycolate + Ammonia (R05554, EC 3.5.3.26). Catalysed by (S)-ureidoglycine aminohydrolase: TQ29_13630.
(S)-Allantoin <=> (R)(-)-Allantoin (R03925, EC 5.1.99.3). Catalysed by allantoin racemase: TQ29_13810.
Acrylic acid <=> Acrylamide. Acrylic acid + Ammonia <=> Acrylamide + H2O (R05551, EC 3.5.1.4). Catalysed by amidase: TQ29_10210, TQ29_10215, TQ29_11630, TQ29_16050.
3'-Phosphoadenylyl sulfate <=> Adenylyl sulfate. 3'-Phosphoadenylyl sulfate + H2O <=> Adenylyl sulfate + Orthophosphate (R00508, EC 3.1.3.7). Catalysed by 3'(2'), 5'-bisphosphate nucleotidase: TQ29_00455.
O-Succinyl-L-homoserine + Hydrogen sulfide <=> L-Homocysteine + Succinate (R01288, EC 2.5.1.-). Catalysed by O-succinylhomoserine sulfhydrylase: TQ29_11875.
Hydrogen sulfide <=> Polysulfide. n Hydrogen sulfide + n Quinone <=> Polysulfide + n Hydroquinone (R10152, EC 1.8.5.4). Catalysed by sulfide:quinone oxidoreductase: TQ29_11310, TQ29_13575.
